Path2Models BMID000000141677: Fluorobenzoate degradation
Organism: Azotobacter vinelandii (strain DJ / ATCC BAA-1303)
10 reactions and 6 genes.
The model assigns no subsystems; reactions are grouped by the KEGG pathway of their KEGG reaction, so a group may be only a fragment of its pathway. Arrows are two-way because the pipeline did not curate directions.

- H2O + 4-Fluoromuconolactone ⇌ 2 H(+) + maleylacetate + fluoride in the intracellular. 4-fluoromuconolactone lactonohydrolase (EC 3.1.1.45), encoded by Avin_19040 or Avin_37970. KEGG R08121.
- H2O + 5-Fluoromuconolactone ⇌ 2 H(+) + maleylacetate + fluoride in the intracellular. 5-fluoromuconolactone lactonohydrolase (EC 3.1.1.45), encoded by Avin_19040 or Avin_37970. KEGG R08120.
- H(+) + NADH(2-) + dioxygen + 3-fluorobenzoate ⇌ NAD(+) + 5-Fluorocyclohexadiene-cis,cis-1,2-diol-1-carboxylate in the intracellular. 3-fluorobenzoate,NADH:oxygen oxidoreductase (1,2-hydroxylating) (EC 1.14.12.10), encoded by Avin_08590 or Avin_08600 or Avin_08610. KEGG R08109.
- H(+) + NAD(+) + 5-Fluorocyclohexadiene-cis,cis-1,2-diol-1-carboxylate ⇌ H(+) + NADH(2-) + CO(2) + 4-Fluorocatechol in the intracellular. 5-Fluorocyclohexadiene-cis,cis-1,2-diol-1-carboxylate:NAD+oxidoreductase (decarboxylating) (EC 1.3.1.25), encoded by Avin_08620. KEGG R08112.
- H(+) + NAD(+) + 4-Fluorocyclohexadiene-cis,cis-1,2-diol-1-carboxylate ⇌ H(+) + NADH(2-) + CO(2) + 4-Fluorocatechol in the intracellular. 4-fluorocyclohexadiene-cis,cis-1,2-diol-1-carboxylate:NAD+oxidoreductase (decarboxylating) (EC 1.3.1.25), encoded by Avin_08620. KEGG R08113.
- H(+) + NAD(+) + 3-Fluorocyclohexadiene-cis,cis-1,2-diol-1-carboxylate ⇌ H(+) + NADH(2-) + CO(2) + 3-fluorocatechol in the intracellular. 3-fluorocyclohexadiene-cis,cis-1,2-diol-1-carboxylate:NAD+oxidoreductase (decarboxylating) (EC 1.3.1.25), encoded by Avin_08620. KEGG R08111.
- H(+) + NADH(2-) + dioxygen + 4-fluorobenzoate ⇌ NAD(+) + 4-Fluorocyclohexadiene-cis,cis-1,2-diol-1-carboxylate in the intracellular. 4-fluorobenzoate,NADH:oxygen oxidoreductase (1,2-hydroxylating) (EC 1.14.12.10), encoded by Avin_08590 or Avin_08600 or Avin_08610. KEGG R08110.
- H(+) + NADH(2-) + dioxygen + 2-fluorobenzoate ⇌ NAD(+) + 2-Fluorocyclohexadiene-cis,cis-1,2-diol-1-carboxylate in the intracellular. 2-fluorobenzoate,NADH:oxygen oxidoreductase (1,2-hydroxylating) (EC 1.14.12.10), encoded by Avin_08590 or Avin_08600 or Avin_08610. KEGG R08100.
- H(+) + NADH(2-) + dioxygen + 2-fluorobenzoate ⇌ NAD(+) + 6-Fluorocyclohexadiene-cis,cis-1,2-diol-1-carboxylate in the intracellular. 2-fluorobenzoate,NADH:oxygen oxidoreductase (1,2-hydroxylating) (EC 1.14.12.10), encoded by Avin_08590 or Avin_08600 or Avin_08610. KEGG R08101.
- H(+) + NADH(2-) + dioxygen + 3-fluorobenzoate ⇌ NAD(+) + 3-Fluorocyclohexadiene-cis,cis-1,2-diol-1-carboxylate in the intracellular. 3-fluorobenzoate,NADH:oxygen oxidoreductase (1,2-hydroxylating) (EC 1.14.12.10), encoded by Avin_08590 or Avin_08600 or Avin_08610. KEGG R08108.